# Selenocompound metabolism - Chlamydia trachomatis G/9301
KEGG pathway ctv00450
Organism: Chlamydia trachomatis G/9301 (Prokaryotes > Bacteria > Chlamydiota > Chlamydia)
The steps and any description are KEGG's general ones. This genome's genes are matched to them by orthology.
Class: Metabolism > Metabolism of other amino acids

Reactions:
- L-Selenocysteine => L-Alanine + Hydrogen selenide. L-Selenocysteine + Reduced acceptor <=> Hydrogen selenide + L-Alanine + Acceptor (R03599, EC 4.4.1.16). Catalysed by cysteine desulfurase / selenocysteine lyase: CTG9301_03650.
- L-Selenomethionine => Selenomethionyl-tRNA(Met). ATP + L-Selenomethionine + tRNA(Met) <=> AMP + Diphosphate + Selenomethionyl-tRNA(Met) (R04773, EC 6.1.1.10). Catalysed by methionyl-tRNA synthetase: CTG9301_00170.
- Selenite => Hydrogen selenide. Hydrogen selenide + 3 NADP+ + 3 H2O <=> Selenite + 3 NADPH + 5 H+ (R03596, EC 1.8.1.9). Catalysed by thioredoxin reductase (NADPH): CTG9301_00510.
- Methylselenic acid => Methaneselenol. 2 NADPH + 2 H+ + Methylselenic acid <=> 2 NADP+ + 2 H2O + Methaneselenol (R09372, EC 1.8.1.9). Catalysed by thioredoxin reductase (NADPH): CTG9301_00510.
